Glycerophospholipid metabolism in an organism or community that the file does not name
Subsystem of ModelinRefCondition_suc6p (SystemsBioinformatics/cbmpy), a genome-scale metabolic model of an organism or community that the file does not name. It holds 24 reactions.
The model file names no subsystems; reactions are grouped by the subsystem or pathway that their identifiers have in BiGG, VMH, KEGG or MetaCyc, so a group may be only a fragment of its pathway.

1. glycerol-3-phosphate acyltransferase (C16_1) (G3PAT161), EC 2.3.1.15
   cis-hexadec-9-enoyl-[acyl-carrier protein] (n-C16_1) + Glycerol 3-phosphate -> acyl carrier protein + 1-hexadec-9-enoyl-sn-glycerol 3-phosphate  (cytosol)

2. 1-hexadec-7-enoyl-sn-glycerol 3-phosphate O-acyltransferase (n-C16_1) (AGPAT161), EC 2.3.1.51
   cis-hexadec-9-enoyl-[acyl-carrier protein] (n-C16_1) + 1-hexadec-9-enoyl-sn-glycerol 3-phosphate -> acyl carrier protein + 1,2-dihexadec-9-enoyl-sn-glycerol 3-phosphate  (cytosol)

3. Phosphatidate phosphatase (n-C16_1) (PAPA161)
   H2O + 1,2-dihexadec-9-enoyl-sn-glycerol 3-phosphate -> Phosphate + 1,2-Diacyl-sn-glycerol (dihexadec-9-enoyl, n-C16_1)  (cytosol)

4. CDP-diacylglycerol synthetase (n-C16_1) (DASYN161), EC 2.7.7.41
   H+ + 1,2-dihexadec-9-enoyl-sn-glycerol 3-phosphate + CTP -> Diphosphate + CDP-1,2-dihexadec-9-enoylglycerol  (cytosol)

5. Phosphatidylglycerol synthase (n-C16_1) (PGSA161), EC 2.7.8.5
   CDP-1,2-dihexadec-9-enoylglycerol + Glycerol 3-phosphate -> H+ + CMP + Phosphatidylglycerophosphate (dihexadec-9-enoyl, n-C16_1)  (cytosol)

6. phosphatidylglycerol phosphate phosphatase (n-C16_1) (PGPP161), EC 3.1.3.27
   H2O + Phosphatidylglycerophosphate (dihexadec-9-enoyl, n-C16_1) -> Phosphate + Phosphatidylglycerol (dihexadec-9-enoyl, n-C16_1)  (cytosol)

7. glycerol-3-phosphate acyltransferase (C16_0) (G3PAT160), EC 2.3.1.15
   Palmitoyl-ACP (n-C16_0ACP) + Glycerol 3-phosphate -> acyl carrier protein + 1-hexadecanoyl-sn-glycerol 3-phosphate  (cytosol)

8. 1-hexadecanoyl-sn-glycerol 3-phosphate O-acyltransferase (n-C16_0) (AGPAT160), EC 2.3.1.51
   Palmitoyl-ACP (n-C16_0ACP) + 1-hexadecanoyl-sn-glycerol 3-phosphate -> acyl carrier protein + 1,2-dihexadecanoyl-sn-glycerol 3-phosphate  (cytosol)

9. CDP-diacylglycerol synthetase (n-C16_0) (DASYN160), EC 2.7.7.41
   H+ + 1,2-dihexadecanoyl-sn-glycerol 3-phosphate + CTP -> Diphosphate + CDP-1,2-dihexadecanoylglycerol  (cytosol)

10. Phosphatidylglycerol synthase (n-C16_0) (PGSA160), EC 2.7.8.5
   CDP-1,2-dihexadecanoylglycerol + Glycerol 3-phosphate -> H+ + CMP + Phosphatidylglycerophosphate (dihexadecanoyl, n-C16_0)  (cytosol)

11. phosphatidylglycerol phosphate phosphatase (n-C16_0) (PGPP160), EC 3.1.3.27
   H2O + Phosphatidylglycerophosphate (dihexadecanoyl, n-C16_0) -> Phosphate + Phosphatidylglycerol (dihexadecanoyl, n-C16_0)  (cytosol)

12. Phosphatidate phosphatase (n-C16_0) (PAPA160), EC 3.1.3.4
   H2O + 1,2-dihexadecanoyl-sn-glycerol 3-phosphate -> Phosphate + 1,2-Diacyl-sn-glycerol (dihexadecanoyl, n-C16_0)  (cytosol)

13. glycerol-3-phosphate acyltransferase (C18_1) (G3PAT181), EC 2.3.1.15
   cis-octadec-11-enoyl-[acyl-carrier protein] (n-C18_1) + Glycerol 3-phosphate -> acyl carrier protein + 1-octadec-11-enoyl-sn-glycerol 3-phosphate  (cytosol)

14. 1-octadec-7-enoyl-sn-glycerol 3-phosphate O-acyltransferase (n-C18_1) (AGPAT181), EC 2.3.1.51
   1-octadec-11-enoyl-sn-glycerol 3-phosphate + cis-octadec-11-enoyl-[acyl-carrier protein] (n-C18_1) -> acyl carrier protein + 1,2-dioctadec-11-enoyl-sn-glycerol 3-phosphate  (cytosol)

15. CDP-diacylglycerol synthetase (n-C18_1) (DASYN181), EC 2.7.7.41
   H+ + 1,2-dioctadec-11-enoyl-sn-glycerol 3-phosphate + CTP -> Diphosphate + CDP-1,2-dioctadec-11-enoylglycerol  (cytosol)

16. Phosphatidylglycerol synthase (n-C18_1) (PGSA181), EC 2.7.8.5
   CDP-1,2-dioctadec-11-enoylglycerol + Glycerol 3-phosphate -> H+ + CMP + Phosphatidylglycerophosphate (dioctadec-11-enoyl, n-C18_1)  (cytosol)

17. phosphatidylglycerol phosphate phosphatase (n-C18_1) (PGPP181), EC 3.1.3.27
   H2O + Phosphatidylglycerophosphate (dioctadec-11-enoyl, n-C18_1) -> Phosphate + Phosphatidylglycerol (dioctadec-enoyl, n-C18_1)  (cytosol)

18. Phosphatidate phosphatase (n-C18_1) (PAPA181)
   H2O + 1,2-dioctadec-11-enoyl-sn-glycerol 3-phosphate -> Phosphate + 1,2-Diacyl-sn-glycerol (dioctadec-11-enoyl, n-C18_1)  (cytosol)

19. glycerol-3-phosphate acyltransferase (C18_0) (G3PAT180), EC 2.3.1.15
   Octadecanoyl-ACP (n-C18_0ACP) + Glycerol 3-phosphate -> acyl carrier protein + 1-octadecanoyl-sn-glycerol 3-phosphate  (cytosol)

20. 1-octadecanoyl-sn-glycerol 3-phosphate O-acyltransferase (n-C18_0) (AGPAT180), EC 2.3.1.51
   1-octadecanoyl-sn-glycerol 3-phosphate + Octadecanoyl-ACP (n-C18_0ACP) -> acyl carrier protein + 1,2-dioctadecanoyl-sn-glycerol 3-phosphate  (cytosol)

21. Phosphatidate phosphatase (n-C18_0) (PAPA180)
   H2O + 1,2-dioctadecanoyl-sn-glycerol 3-phosphate -> Phosphate + 1,2-Diacyl-sn-glycerol (dioctadecanoyl, n-C18_0)  (cytosol)

22. CDP-diacylglycerol synthetase (n-C18_0) (DASYN180), EC 2.7.7.41
   H+ + 1,2-dioctadecanoyl-sn-glycerol 3-phosphate + CTP -> Diphosphate + CDP-1,2-dioctadecanoylglycerol  (cytosol)

23. Phosphatidylglycerol synthase (n-C18_0) (PGSA180), EC 2.7.8.5
   CDP-1,2-dioctadecanoylglycerol + Glycerol 3-phosphate -> H+ + CMP + Phosphatidylglycerophosphate (dioctadecanoyl, n-C18_0)  (cytosol)

24. phosphatidylglycerol phosphate phosphatase (n-C18_0) (PGPP180), EC 3.1.3.27
   H2O + Phosphatidylglycerophosphate (dioctadecanoyl, n-C18_0) -> Phosphate + Phosphatidylglycerol (dioctadecanoyl, n-C18_0)  (cytosol)